Mycobacterium_SEED_model (GalanVE/MeIA_2025_Bioinformatica): Valine, leucine and isoleucine degradation
Organism: an organism or community that the file does not name
22 reactions and 50 genes.
The model file names no subsystems; reactions are grouped by the subsystem or pathway that their identifiers have in BiGG, VMH, KEGG or MetaCyc, so a group may be only a fragment of its pathway.

1. (2S,3S)-3-hydroxy-2-methylbutanoyl-CoA:NAD+ oxidoreductase (rxn02933_c0), EC 1.1.1.178, 1.1.1.35
   NAD + 2-methyl-3-hydroxy-butyryl-CoA <=> NADH + H+ + 2-Methylacetoacetyl-CoA  (cytosol_0)
   Genes: (fig|6666666.1447716.peg.866 and (fig|6666666.1447716.peg.772 or fig|6666666.1447716.peg.866 or fig|6666666.1447716.peg.770 or fig|6666666.1447716.peg.4162 or fig|6666666.1447716.peg.919)) or (fig|6666666.1447716.peg.4162 or fig|6666666.1447716.peg.919 or fig|6666666.1447716.peg.772 or fig|6666666.1447716.peg.866 or fig|6666666.1447716.peg.770)

2. acetyl CoA propanoyl CoA 2 C acetyltransferase (rxn00676_c0), EC 2.3.1.16, 2.3.1.9
   Acetyl-CoA + Propionyl-CoA <=> CoA + 2-Methylacetoacetyl-CoA  (cytosol_0)
   Genes: fig|6666666.1447716.peg.865 or (fig|6666666.1447716.peg.3002 or fig|6666666.1447716.peg.4515 or fig|6666666.1447716.peg.624 or fig|6666666.1447716.peg.381 or fig|6666666.1447716.peg.1013 or fig|6666666.1447716.peg.3519 or fig|6666666.1447716.peg.1211 or fig|6666666.1447716.peg.1480 or fig|6666666.1447716.peg.1897 or fig|6666666.1447716.peg.611)

3. 2 methylpropanoyl CoA enzyme N6 dihydrolipoyllysine S 2 methylpropanoyltransferase (rxn01925_c0), EC 2.3.1.168
   Dihydrolipoamide + Isobutyryl-CoA <=> CoA + S-(2-Methylpropionyl)-dihydrolipoamide  (cytosol_0)
   Genes: fig|6666666.1447716.peg.910 or fig|6666666.1447716.peg.4993

4. rxn07431 (rxn07431_c0), EC 1.2.4.4
   Lipoamide + 2-Methyl-1-hydroxypropyl-TPP <=> TPP + S-(2-Methylpropionyl)-dihydrolipoamide  (cytosol_0)
   Genes: (fig|6666666.1447716.peg.4994 or fig|6666666.1447716.peg.911) and (fig|6666666.1447716.peg.912 or fig|6666666.1447716.peg.4995)

5. rxn07434 (rxn07434_c0), EC 1.2.4.4
   TPP + H+ + 3MOP => CO2 + 2-Methyl-1-hydroxybutyl-TPP  (cytosol_0)
   Genes: (fig|6666666.1447716.peg.911 or fig|6666666.1447716.peg.4994) and (fig|6666666.1447716.peg.4995 or fig|6666666.1447716.peg.912)

6. rxn07435 (rxn07435_c0), EC 1.2.4.4
   Lipoamide + 2-Methyl-1-hydroxybutyl-TPP <=> TPP + S-(2-Methylbutanoyl)-dihydrolipoamide-E  (cytosol_0)
   Genes: (fig|6666666.1447716.peg.912 or fig|6666666.1447716.peg.4995) and (fig|6666666.1447716.peg.911 or fig|6666666.1447716.peg.4994)

7. rxn07433 (rxn07433_c0), EC 1.2.4.4
   Lipoamide + 3-Methyl-1-hydroxybutyl-TPP <=> TPP + S-(3-Methylbutanoyl)-dihydrolipoamide-E  (cytosol_0)
   Genes: (fig|6666666.1447716.peg.4995 or fig|6666666.1447716.peg.912) and (fig|6666666.1447716.peg.911 or fig|6666666.1447716.peg.4994)

8. rxn07430 (rxn07430_c0), EC 1.2.4.4
   TPP + H+ + 3-Methyl-2-oxobutanoate => CO2 + 2-Methyl-1-hydroxypropyl-TPP  (cytosol_0)
   Genes: (fig|6666666.1447716.peg.4995 or fig|6666666.1447716.peg.912) and (fig|6666666.1447716.peg.911 or fig|6666666.1447716.peg.4994)

9. rxn07432 (rxn07432_c0), EC 1.2.4.4
   TPP + H+ + 4MOP => CO2 + 3-Methyl-1-hydroxybutyl-TPP  (cytosol_0)
   Genes: (fig|6666666.1447716.peg.4995 or fig|6666666.1447716.peg.912) and (fig|6666666.1447716.peg.911 or fig|6666666.1447716.peg.4994)

10. 3 methylbutanoyl CoA enzyme N6 dihydrolipoyllysine S 3 methylbutanoyltransferase (rxn06586_c0), EC 2.3.1.168
   Dihydrolipoamide + Isovaleryl-CoA <=> CoA + S-(3-Methylbutanoyl)-dihydrolipoamide-E  (cytosol_0)
   Genes: fig|6666666.1447716.peg.4993 or fig|6666666.1447716.peg.910

11. S 2 methylbutanoyl CoA enzyme N6 dihydrolipoyllysine S 2 methylbutanoyltransferase (rxn06335_c0), EC 2.3.1.168
   Dihydrolipoamide + 2-Methylbutyryl-CoA <=> CoA + S-(2-Methylbutanoyl)-dihydrolipoamide-E  (cytosol_0)
   Genes: fig|6666666.1447716.peg.4993 or fig|6666666.1447716.peg.910

12. L-Isoleucine:2-oxoglutarate aminotransferase (rxn01575_c0), EC 2.6.1.42
   2-Oxoglutarate + L-Isoleucine <=> L-Glutamate + 3MOP  (cytosol_0)
   Genes: fig|6666666.1447716.peg.1983

13. L-Valine:2-oxoglutarate aminotransferase (rxn00903_c0), EC 2.6.1.42, 2.6.1.6
   2-Oxoglutarate + L-Valine <=> L-Glutamate + 3-Methyl-2-oxobutanoate  (cytosol_0)
   Genes: fig|6666666.1447716.peg.1983

14. L-Leucine:2-oxoglutarate aminotransferase (rxn00806_c0), EC 2.6.1.42, 2.6.1.6, 2.6.1.67
   2-Oxoglutarate + L-Leucine <=> L-Glutamate + 4MOP  (cytosol_0)
   Genes: fig|6666666.1447716.peg.1983

15. (S)-3-Hydroxyisobutyryl-CoA hydro-lyase (rxn02949_c0), EC 4.2.1.17
   H2O + Methacrylyl-CoA <=> (S)-3-Hydroxyisobutyryl-CoA  (cytosol_0)
   Genes: fig|6666666.1447716.peg.2782 or fig|6666666.1447716.peg.4236 or fig|6666666.1447716.peg.3337 or fig|6666666.1447716.peg.849 or fig|6666666.1447716.peg.4503 or fig|6666666.1447716.peg.995 or fig|6666666.1447716.peg.4661 or fig|6666666.1447716.peg.3922 or fig|6666666.1447716.peg.1510 or fig|6666666.1447716.peg.918 or fig|6666666.1447716.peg.851 or fig|6666666.1447716.peg.3441 or fig|6666666.1447716.peg.4643 or fig|6666666.1447716.peg.318 or fig|6666666.1447716.peg.3177 or fig|6666666.1447716.peg.973 or fig|6666666.1447716.peg.2506

16. (S)-3-Hydroxyisobutyryl-CoA hydrolase (rxn03433_c0), EC 3.1.2.4
   H2O + (S)-3-Hydroxyisobutyryl-CoA => CoA + H+ + 3-Hydroxyisobutyrate  (cytosol_0)
   Genes: fig|6666666.1447716.peg.1205 or fig|6666666.1447716.peg.1205

17. (2S,3S)-3-Hydroxy-2-methylbutanoyl-CoA hydro-liase (rxn02934_c0), EC 4.2.1.17
   2-methyl-3-hydroxy-butyryl-CoA <=> H2O + Tiglyl-CoA  (cytosol_0)
   Genes: (fig|6666666.1447716.peg.849 or fig|6666666.1447716.peg.2782 or fig|6666666.1447716.peg.4236 or fig|6666666.1447716.peg.3337 or fig|6666666.1447716.peg.1510 or fig|6666666.1447716.peg.4503 or fig|6666666.1447716.peg.995 or fig|6666666.1447716.peg.3922 or fig|6666666.1447716.peg.4661 or fig|6666666.1447716.peg.4643 or fig|6666666.1447716.peg.851 or fig|6666666.1447716.peg.3441 or fig|6666666.1447716.peg.918 or fig|6666666.1447716.peg.2506 or fig|6666666.1447716.peg.318 or fig|6666666.1447716.peg.3177 or fig|6666666.1447716.peg.973) or fig|6666666.1447716.peg.866

18. Methylmalonyl CoA epimerase (rxn01996_c0), EC 5.1.99.1
   L-methylmalonyl-CoA <=> D-methylmalonyl-CoA  (cytosol_0)
   Genes: fig|6666666.1447716.peg.1479

19. 3-Methylbutanoyl-CoA:(acceptor) 2,3-oxidoreductase (rxn02866_c0), EC 1.3.8.4, 1.3.99.10, 1.3.99.3
   FADH2 + Dimethylacryloyl-CoA => FAD + H+ + Isovaleryl-CoA  (cytosol_0)
   Genes: fig|6666666.1447716.peg.4611 or (fig|6666666.1447716.peg.634 or fig|6666666.1447716.peg.83)

20. L-Alanine:3-oxopropanoate aminotransferase (rxn02925_c0), EC 2.6.1.18
   L-Alanine + 3-Oxo-2-methylpropanoate <=> Pyruvate + L-3-Amino-isobutyrate  (cytosol_0)
   Genes: fig|6666666.1447716.peg.3383

21. 3-Methylcrotonoyl-CoA:carbon-dioxide ligase (ADP-forming) (rxn02889_c0), EC 6.4.1.4
   ATP + H2CO3 + Dimethylacryloyl-CoA <=> ADP + Phosphate + H+ + 3-Methylglutaconyl-CoA  (cytosol_0)
   Genes: (fig|6666666.1447716.peg.4612 or fig|6666666.1447716.peg.2102) or (fig|6666666.1447716.peg.4613 and unknown gene)

22. (2S)-alpha-Leucine 2,3-aminomutase (rxn00807_c0), EC 5.4.3.7
   L-Leucine <=> L-beta-Leucine  (cytosol_0)
   Genes: fig|6666666.1447716.peg.3600

Genes: fig|6666666.1447716.peg.4994, fig|6666666.1447716.peg.911, fig|6666666.1447716.peg.912, fig|6666666.1447716.peg.4995, fig|6666666.1447716.peg.1205, fig|6666666.1447716.peg.866, fig|6666666.1447716.peg.772, fig|6666666.1447716.peg.770, fig|6666666.1447716.peg.4162, fig|6666666.1447716.peg.919, fig|6666666.1447716.peg.910, fig|6666666.1447716.peg.4993, fig|6666666.1447716.peg.1983, fig|6666666.1447716.peg.2782, fig|6666666.1447716.peg.4236, fig|6666666.1447716.peg.3337, fig|6666666.1447716.peg.849, fig|6666666.1447716.peg.4503, fig|6666666.1447716.peg.995, fig|6666666.1447716.peg.4661, fig|6666666.1447716.peg.3922, fig|6666666.1447716.peg.1510, fig|6666666.1447716.peg.918, fig|6666666.1447716.peg.851, fig|6666666.1447716.peg.3441, fig|6666666.1447716.peg.4643, fig|6666666.1447716.peg.318, fig|6666666.1447716.peg.3177, fig|6666666.1447716.peg.973, fig|6666666.1447716.peg.2506, fig|6666666.1447716.peg.1479, fig|6666666.1447716.peg.4611, fig|6666666.1447716.peg.634, fig|6666666.1447716.peg.83, fig|6666666.1447716.peg.3383, fig|6666666.1447716.peg.4612, fig|6666666.1447716.peg.2102, fig|6666666.1447716.peg.4613, fig|6666666.1447716.peg.3600, fig|6666666.1447716.peg.865, fig|6666666.1447716.peg.3002, fig|6666666.1447716.peg.4515, fig|6666666.1447716.peg.624, fig|6666666.1447716.peg.381, fig|6666666.1447716.peg.1013, fig|6666666.1447716.peg.3519, fig|6666666.1447716.peg.1211, fig|6666666.1447716.peg.1480, fig|6666666.1447716.peg.1897, fig|6666666.1447716.peg.611